MEint2297_SEED_model (joshamilton/Hamilton_acI_2017): Histidine metabolism
Organism: an organism or community that the file does not name
11 reactions and 14 genes.
The model file names no subsystems; reactions are grouped by the subsystem or pathway that their identifiers have in BiGG, VMH, KEGG or MetaCyc, so a group may be only a fragment of its pathway.

reaction | equation | compartment | EC | gene rule | PMID
L-Histidinol-phosphate phosphohydrolase | H2O + L-histidinol-phosphate => L-Histidinol + H+ + Phosphate | cytosol_0 | 3.1.3.15 | MEint2297_CDS_2632 or MEint2297_CDS_2064 | -
L-Histidinol:NAD+ oxidoreductase | L-Histidinol + NAD <=> L-Histidinal + H+ + NADH | cytosol_0 | 1.1.1.23 | MEint2297_CDS_1839 | -
L-Histidinal:NAD+ oxidoreductase | L-Histidinal + H2O + NAD => 2 H+ + L-Histidine + NADH | cytosol_0 | 1.1.1.23 | MEint2297_CDS_1839 | -
Imidazole acetaldehyde:NAD+ oxidoreductase | Imidazole acetaldehyde + H2O + NAD => 2 H+ + NADH + 4-Imidazoleacetate | cytosol_0 | 1.2.1.3 | MEint2297_CDS_2212 or MEint2297_CDS_1571 or MEint2297_CDS_2213 | -
5-Amino-2-oxopentanoate:2-oxoglutarate aminotransferase | L-histidinol-phosphate + 2-Oxoglutarate <=> imidazole acetol-phosphate + L-Glutamate | cytosol_0 | 2.6.1.9 | MEint2297_CDS_1840 and unknown gene | -
1-(5-Phospho-D-ribosyl)-ATP:pyrophosphate phosphoribosyl-transferase | ATP + PRPP => PPi + Phosphoribosyl-ATP | cytosol_0 | 2.4.2.17 | MEint2297_CDS_1374 | -
Phosphoribosyl-ATP pyrophosphohydrolase | H2O + Phosphoribosyl-ATP => Phosphoribosyl-AMP + PPi | cytosol_0 | 3.6.1.31 | MEint2297_CDS_1375 and MEint2297_CDS_1845 | -
1-(5-phospho-D-ribosyl)-AMP 1,6-hydrolase | H2O + Phosphoribosyl-AMP <=> phosphoribosylformiminoaicar-phosphate | cytosol_0 | 3.5.4.19 | MEint2297_CDS_1375 and MEint2297_CDS_1845 | -
N-(5'-Phospho-D-ribosylformimino)-5-amino-1- | phosphoribosylformiminoaicar-phosphate <=> phosphoribulosylformimino-AICAR-phosphate | cytosol_0 | 5.3.1.16 | MEint2297_CDS_1843 | -
Imidazole-glycerol-3-phosphate synthase | phosphoribulosylformimino-AICAR-phosphate + L-Glutamine => H+ + AICAR + L-Glutamate + D-erythro-imidazol-glycerol-phosphate | cytosol_0 | 2.4.2.-, 4.1.3.-, 4.3.2.10 | MEint2297_CDS_1844 and MEint2297_CDS_1842 | -
D-erythro-1-(Imidazol-4-yl)glycerol 3-phosphate hydro-lyase | D-erythro-imidazol-glycerol-phosphate => imidazole acetol-phosphate + H2O | cytosol_0 | 4.2.1.19 | MEint2297_CDS_1841 | -

Genes: MEint2297_CDS_2632, MEint2297_CDS_2064, MEint2297_CDS_2212, MEint2297_CDS_1571, MEint2297_CDS_2213, MEint2297_CDS_1375, MEint2297_CDS_1845, MEint2297_CDS_1843, MEint2297_CDS_1840, MEint2297_CDS_1839, MEint2297_CDS_1841, MEint2297_CDS_1374, MEint2297_CDS_1844, MEint2297_CDS_1842